A KEGG organism pathway
Organism: Pseudomonas protegens Pf-5 (Prokaryotes > Bacteria > other Gammaproteobacteria > Pseudomonas) (part 5 of 11)
Genes are placed on KEGG's reference pathway by orthology. The organism may not use every step.

Reaction sequence 61:
2. L-Glutamyl 5-phosphate <=> L-Glutamate 5-semialdehyde. L-Glutamate 5-semialdehyde + Orthophosphate + NADP+ <=> L-Glutamyl 5-phosphate + NADPH + H+ (R03313, EC 1.2.1.41). Catalysed by glutamate-5-semialdehyde dehydrogenase: proA (PFL_5456).
3. L-Glutamate 5-semialdehyde <=> (S)-1-Pyrroline-5-carboxylate. L-Glutamate 5-semialdehyde <=> (S)-1-Pyrroline-5-carboxylate + H2O (R03314). Non-enzymatic.
4. (S)-1-Pyrroline-5-carboxylate <=> L-Proline. L-Proline + NADP+ <=> (S)-1-Pyrroline-5-carboxylate + NADPH + H+ (R01251, EC 1.5.1.2). Catalysed by pyrroline-5-carboxylate reductase: proC (PFL_5839).

Reaction sequence 62:
1. alpha-D-Glucose <=> alpha-D-Glucose 6-phosphate. ATP + alpha-D-Glucose <=> ADP + alpha-D-Glucose 6-phosphate (R01786, EC 2.7.1.2). Catalysed by glucokinase: glk (PFL_4621).
2. alpha-D-Glucose 6-phosphate <=> D-Glucose 1-phosphate. D-Glucose 1-phosphate <=> alpha-D-Glucose 6-phosphate (R00959, EC 5.4.2.2). Catalysed by phosphoglucomutase: pgm (PFL_3231); phosphomannomutase / phosphoglucomutase: algC (PFL_6054).
3. D-Glucose 1-phosphate <=> UDP-glucose. UTP + D-Glucose 1-phosphate <=> Diphosphate + UDP-glucose (R00289, EC 2.7.7.9). Catalysed by UTP--glucose-1-phosphate uridylyltransferase: galU (PFL_3399).

Reaction sequence 63:
1. Choline <=> Betaine aldehyde. Choline + Acceptor <=> Betaine aldehyde + Reduced acceptor (R01025, EC 1.1.99.1). Catalysed by choline dehydrogenase: betA (PFL_5768).
2. Betaine aldehyde <=> Betaine. Betaine aldehyde + NAD+ + H2O <=> Betaine + NADH + 2 H+ (R02565, EC 1.2.1.8). Catalysed by betaine-aldehyde dehydrogenase: PFL_2912, gbsA (PFL_4811), betB (PFL_5767). Alternatively: Betaine aldehyde + NADP+ + H2O <=> Betaine + NADPH + 2 H+ (R02566, EC 1.2.1.8). Catalysed by betaine-aldehyde dehydrogenase: PFL_2912, gbsA, betB.

Reaction sequence 64:
1. Phosphatidate <=> CDP-diacylglycerol. CTP + Phosphatidate <=> Diphosphate + CDP-diacylglycerol (R01799, EC 2.7.7.41). Catalysed by phosphatidate cytidylyltransferase: cdsA_1 (PFL_1181), cdsA_2 (PFL_6200).
2. CDP-diacylglycerol <=> Phosphatidylserine. CDP-diacylglycerol + L-Serine <=> CMP + Phosphatidylserine (R01800, EC 2.7.8.8). Catalysed by CDP-diacylglycerol---serine O-phosphatidyltransferase: pssA_2 (PFL_3260); CDP-diacylglycerol---serine O-phosphatidyltransferase: pssA_1 (PFL_5252).
3. Phosphatidylserine <=> Phosphatidylethanolamine. Phosphatidylserine <=> Phosphatidylethanolamine + CO2 (R02055, EC 4.1.1.65). Catalysed by phosphatidylserine decarboxylase: psd (PFL_0552).

Reaction sequence 65:
1. Carbamoyl phosphate + L-Ornithine <=> L-Citrulline. Carbamoyl phosphate + L-Ornithine <=> Orthophosphate + L-Citrulline (R01398, EC 2.1.3.3). Catalysed by ornithine carbamoyltransferase: argF_1 (PFL_4636), argF_2 (PFL_4863).
2. L-Citrulline + L-Aspartate <=> N-(L-Arginino)succinate. ATP + L-Citrulline + L-Aspartate <=> AMP + Diphosphate + N-(L-Arginino)succinate (R01954, EC 6.3.4.5). Catalysed by argininosuccinate synthase: argG (PFL_4853).
3. N-(L-Arginino)succinate <=> L-Arginine + Fumarate. N-(L-Arginino)succinate <=> Fumarate + L-Arginine (R01086, EC 4.3.2.1). Catalysed by argininosuccinate lyase: argH (PFL_6004).

Reaction sequence 66:
1. D-Arginine <=> 5-Guanidino-2-oxopentanoate. D-Arginine + Acceptor + H2O <=> 5-Guanidino-2-oxopentanoate + Ammonia + Reduced acceptor (R11018, EC 1.4.99.6). Catalysed by D-arginine dehydrogenase: PFL_0805.
2. 5-Guanidino-2-oxopentanoate <=> L-Arginine. 5-Guanidino-2-oxopentanoate + NADH + H+ + Ammonia <=> L-Arginine + NAD+ + H2O (R11031, EC 1.4.1.25). Catalysed by L-arginine dehydrogenase: PFL_1045. Alternatively: 5-Guanidino-2-oxopentanoate + NADPH + H+ + Ammonia <=> L-Arginine + NADP+ + H2O (R11032, EC 1.4.1.25). Catalysed by L-arginine dehydrogenase: PFL_1045.

Reaction sequence 67:
1. UDP-N-acetyl-alpha-D-glucosamine <=> UDP-2-acetamido-4-dehydro-2,6-dideoxyglucose. UDP-N-acetyl-alpha-D-glucosamine <=> UDP-2-acetamido-4-dehydro-2,6-dideoxyglucose + H2O (R10266, EC 4.2.1.135). Catalysed by UDP-N-acetylglucosamine 4,6-dehydratase: wbpM (PFL_4305).
2. UDP-2-acetamido-4-dehydro-2,6-dideoxyglucose <=> UDP-2-acetamido-2,6-dideoxy-alpha-D-glucose. UDP-2-acetamido-4-dehydro-2,6-dideoxyglucose + NADPH + H+ <=> UDP-2-acetamido-2,6-dideoxy-alpha-D-glucose + NADP+ (R12556, EC 1.1.1.426). Catalysed by UDP-N-acetyl-alpha-D-quinovosamine dehydrogenase: wbpV (PFL_4307). Alternatively: UDP-2-acetamido-4-dehydro-2,6-dideoxyglucose + NADH + H+ <=> UDP-2-acetamido-2,6-dideoxy-alpha-D-glucose + NAD+ (R12760, EC 1.1.1.426). Catalysed by UDP-N-acetyl-alpha-D-quinovosamine dehydrogenase: wbpV.

Reaction sequence 68:
1. D-Fructose 6-phosphate <=> D-Mannose 6-phosphate. D-Mannose 6-phosphate <=> D-Fructose 6-phosphate (R00772, EC 5.3.1.8). Catalysed by mannose-1-phosphate guanylyltransferase / mannose-6-phosphate isomerase: algA (PFL_1013), pslB (PFL_4209), PFL_5483.
2. D-Mannose 6-phosphate <=> D-Mannose 1-phosphate (R01818, EC 5.4.2.8). Catalysed by phosphomannomutase / phosphoglucomutase: algC.
3. D-Mannose 1-phosphate <=> GDP-mannose. GTP + D-Mannose 1-phosphate <=> Diphosphate + GDP-mannose (R00885, EC 2.7.7.13). Catalysed by mannose-1-phosphate guanylyltransferase / mannose-6-phosphate isomerase: algA, pslB, PFL_5483.

Reaction sequence 69:
1. GDP-mannose <=> GDP-4-dehydro-6-deoxy-D-mannose. GDP-mannose <=> GDP-4-dehydro-6-deoxy-D-mannose + H2O (R00888, EC 4.2.1.47). Catalysed by GDPmannose 4,6-dehydratase: gmd (PFL_5491).
2. GDP-4-dehydro-6-deoxy-D-mannose <=> GDP-6-deoxy-D-talose. GDP-6-deoxy-D-talose + NAD+ <=> GDP-4-dehydro-6-deoxy-D-mannose + NADH + H+ (R03396, EC 1.1.1.135). Catalysed by GDP-6-deoxy-D-talose 4-dehydrogenase: PFL_5490. Alternatively: GDP-6-deoxy-D-talose + NADP+ <=> GDP-4-dehydro-6-deoxy-D-mannose + NADPH + H+ (R03398, EC 1.1.1.135). Catalysed by GDP-6-deoxy-D-talose 4-dehydrogenase: PFL_5490.

Reaction sequence 70:
1. L-Serine <=> O-Acetyl-L-serine. L-Serine + Acetyl-CoA <=> O-Acetyl-L-serine + CoA (R00586, EC 2.3.1.30). Catalysed by serine O-acetyltransferase: PFL_0250, cysE (PFL_4967).
2. O-Acetyl-L-serine + Hydrogen sulfide <=> L-Cysteine. O-Acetyl-L-serine + Hydrogen sulfide <=> L-Cysteine + Acetate (R00897, EC 2.5.1.47). Catalysed by cysteine synthase: PFL_1287, cysK (PFL_1519).

Reaction sequence 71:
1. L-Glutamate <=> gamma-L-Glutamyl-L-cysteine. ATP + L-Glutamate + L-Cysteine <=> ADP + Orthophosphate + gamma-L-Glutamyl-L-cysteine (R00894, EC 6.3.2.2). Catalysed by glutamate---cysteine ligase: gshA (PFL_0273); glutamate---cysteine ligase / carboxylate-amine ligase: PFL_4726.
2. gamma-L-Glutamyl-L-cysteine <=> Glutathione. ATP + gamma-L-Glutamyl-L-cysteine + Glycine <=> ADP + Orthophosphate + Glutathione (R00497, EC 6.3.2.3). Catalysed by glutathione synthase: gshB (PFL_5828).

Reaction sequence 72:
1. Anthranilate <=> Catechol. Anthranilate + Oxygen + NADH + H+ <=> Catechol + Ammonia + CO2 + NAD+ (R00823, EC 1.14.12.1). Catalysed by anthranilate 1,2-dioxygenase (deaminating, decarboxylating) large subunit: antA (PFL_0759); anthranilate 1,2-dioxygenase (deaminating, decarboxylating) small subunit: antB (PFL_0758); anthranilate 1,2-dioxygenase reductase component: antC (PFL_0757). Alternatively: Anthranilate + Oxygen + NADPH + H+ <=> Catechol + Ammonia + CO2 + NADP+ (R00825, EC 1.14.12.1). Catalysed by anthranilate 1,2-dioxygenase (deaminating, decarboxylating) large subunit: antA; anthranilate 1,2-dioxygenase (deaminating, decarboxylating) small subunit: antB; anthranilate 1,2-dioxygenase reductase component: antC.

Reaction sequence 73:
1. L-Proline <=> (S)-1-Pyrroline-5-carboxylate. L-Proline + Quinone <=> (S)-1-Pyrroline-5-carboxylate + Hydroquinone (R01253, EC 1.5.5.2). Catalysed by RHH-type transcriptional regulator, proline utilization regulon repressor / proline dehydrogenase / delta 1-pyrroline-5-carboxylate dehydrogenase: putA (PFL_0495).
2. (S)-1-Pyrroline-5-carboxylate <=> L-Glutamate 5-semialdehyde. L-Glutamate 5-semialdehyde <=> (S)-1-Pyrroline-5-carboxylate + H2O (R03314). Non-enzymatic.
3. L-Glutamate 5-semialdehyde <=> L-Glutamate. L-Glutamate 5-semialdehyde + NADP+ + H2O <=> L-Glutamate + NADPH + H+ (R13148, EC 1.2.1.88). Catalysed by RHH-type transcriptional regulator, proline utilization regulon repressor / proline dehydrogenase / delta 1-pyrroline-5-carboxylate dehydrogenase: putA.

Reaction sequence 74 (genes listed for only part of it):
1. Uroporphyrinogen III <=> Precorrin 2. Reaction R03194 (cobA, hemX), as in step 6 of reaction sequence 22.
2. Precorrin 2 <=> Sirohydrochlorin. Reaction R03947 (cobA), as in step 7 of reaction sequence 22.
3. Sirohydrochlorin <=> Cobalt-sirohydrochlorin. Reaction R05807. No gene is listed for this step.
4. Cobalt-sirohydrochlorin <=> Cobalt-factor III. Cobalt-sirohydrochlorin + S-Adenosyl-L-methionine <=> Cobalt-factor III + S-Adenosyl-L-homocysteine (R05808, EC 2.1.1.151). Catalysed by precorrin-2/cobalt-factor-2 C20-methyltransferase: cobI (PFL_0659).
5. Cobalt-factor III <=> Cobalt-precorrin 4. S-Adenosyl-L-methionine + Cobalt-factor III + Reduced acceptor <=> S-Adenosyl-L-homocysteine + Cobalt-precorrin 4 + Acceptor (R11580, EC 2.1.1.272). Catalysed by cobalt-precorrin 5A hydrolase / cobalt-factor III methyltransferase / precorrin-3B C17-methyltransferase: cobJ (PFL_0660).
6. Cobalt-precorrin 4 <=> Cobalt-precorrin 5A. Cobalt-precorrin 4 + S-Adenosyl-L-methionine <=> Cobalt-precorrin 5A + S-Adenosyl-L-homocysteine (R05810, EC 2.1.1.271). Catalysed by precorrin-4/cobalt-precorrin-4 C11-methyltransferase: cobM (PFL_3659).
7. Cobalt-precorrin 5A <=> Cobalt-precorrin 5B. Cobalt-precorrin 5A + H2O <=> Cobalt-precorrin 5B + Acetaldehyde (R07772, EC 3.7.1.12). Catalysed by cobalt-precorrin 5A hydrolase: PFL_3658; cobalt-precorrin 5A hydrolase / cobalt-factor III methyltransferase / precorrin-3B C17-methyltransferase: cobJ.
8. Cobalt-precorrin 5B <=> Cobalt-precorrin 6. Cobalt-precorrin 5B + S-Adenosyl-L-methionine <=> Cobalt-precorrin 6 + S-Adenosyl-L-homocysteine (R07773, EC 2.1.1.195). Catalysed by cobalt-precorrin-5B (C1)-methyltransferase: cbiD (PFL_0655).
9. Cobalt-precorrin 6 <=> Cobalt-dihydro-precorrin 6. Cobalt-precorrin 6 + NADH + H+ <=> Cobalt-dihydro-precorrin 6 + NAD+ (R05812, EC 1.3.1.106). Catalysed by precorrin-6A/cobalt-precorrin-6A reductase: cobK (PFL_0654).
10. Cobalt-dihydro-precorrin 6 <=> Cobalt-precorrin 7. Cobalt-dihydro-precorrin 6 + S-Adenosyl-L-methionine <=> Cobalt-precorrin 7 + S-Adenosyl-L-homocysteine + CO2 (R07774, EC 2.1.1.196). Catalysed by precorrin-6B C5,15-methyltransferase / cobalt-precorrin-6B C5,C15-methyltransferase: cobL (PFL_0656).
11. Cobalt-precorrin 7 <=> Cobalt-precorrin 8. Cobalt-precorrin 7 + S-Adenosyl-L-methionine <=> Cobalt-precorrin 8 + S-Adenosyl-L-homocysteine (R07775, EC 2.1.1.289). Catalysed by precorrin-6B C5,15-methyltransferase / cobalt-precorrin-6B C5,C15-methyltransferase: cobL.
12. Cobalt-precorrin 8 <=> Cobyrinate (R05814, EC 5.4.99.60). Catalysed by precorrin-8X/cobalt-precorrin-8 methylmutase: cobH (PFL_0658).
13. Cobyrinate <=> Cob(II)yrinate a,c diamide. Cobyrinate + 2 L-Glutamine + 2 ATP + 2 H2O <=> Cob(II)yrinate a,c diamide + 2 L-Glutamate + 2 ADP + 2 Orthophosphate (R05815, EC 6.3.5.11). Catalysed by cobyrinic acid a,c-diamide synthase: cobB (PFL_4430).

Reaction sequence 75 (genes listed for only part of it):
1. Uroporphyrinogen III <=> Precorrin 2. Reaction R03194 (cobA, hemX), as in step 6 of reaction sequence 22.
2. Precorrin 2 <=> Precorrin 3A. S-Adenosyl-L-methionine + Precorrin 2 <=> S-Adenosyl-L-homocysteine + Precorrin 3A + H+ (R03948, EC 2.1.1.130). Catalysed by precorrin-2/cobalt-factor-2 C20-methyltransferase: cobI.
3. Precorrin 3A <=> Precorrin 3B. Reaction R05217. No gene is listed for this step.
4. Precorrin 3B <=> Precorrin 4. S-Adenosyl-L-methionine + Precorrin 3B <=> S-Adenosyl-L-homocysteine + Precorrin 4 (R05180, EC 2.1.1.131). Catalysed by cobalt-precorrin 5A hydrolase / cobalt-factor III methyltransferase / precorrin-3B C17-methyltransferase: cobJ.
5. Precorrin 4 <=> Precorrin 5. S-Adenosyl-L-methionine + Precorrin 4 <=> S-Adenosyl-L-homocysteine + Precorrin 5 (R05181, EC 2.1.1.133). Catalysed by precorrin-4/cobalt-precorrin-4 C11-methyltransferase: cobM.
6. Precorrin 5 <=> Precorrin 6X. Precorrin 6X + Acetate + S-Adenosyl-L-homocysteine <=> Precorrin 5 + S-Adenosyl-L-methionine + H2O (R05219, EC 2.1.1.152). Catalysed by precorrin-6A synthase: cobF (PFL_2249).
7. Precorrin 6X <=> Precorrin 6Y. Precorrin 6Y + NADP+ <=> Precorrin 6X + NADPH + H+ (R05150, EC 1.3.1.54). Catalysed by precorrin-6A/cobalt-precorrin-6A reductase: cobK.
8. Precorrin 6Y <=> Precorrin 8X. 2 S-Adenosyl-L-methionine + Precorrin 6Y <=> 2 S-Adenosyl-L-homocysteine + Precorrin 8X + CO2 (R05149, EC 2.1.1.132). Catalysed by precorrin-6B C5,15-methyltransferase / cobalt-precorrin-6B C5,C15-methyltransferase: cobL.
9. Precorrin 8X <=> Hydrogenobyrinate (R05177, EC 5.4.99.61). Catalysed by precorrin-8X/cobalt-precorrin-8 methylmutase: cobH.
10. Hydrogenobyrinate <=> Hydrogenobyrinate a,c diamide. Hydrogenobyrinate + 2 L-Glutamine + 2 ATP + 2 H2O <=> Hydrogenobyrinate a,c diamide + 2 Orthophosphate + 2 L-Glutamate + 2 ADP (R05224, EC 6.3.5.9). Catalysed by cobyrinic acid a,c-diamide synthase: cobB.
11. Hydrogenobyrinate a,c diamide <=> Cob(II)yrinate a,c diamide. Hydrogenobyrinate a,c diamide + Cobalt ion + ATP + H2O <=> Cob(II)yrinate a,c diamide + Orthophosphate + ADP + H+ (R05227, EC 6.6.1.2). Catalysed by cobaltochelatase CobN: cobN (PFL_3654).

Reaction sequence 76 (genes listed for only part of it):
1. UDP-N-acetyl-alpha-D-glucosamine <=> UDP-3-O-(3-hydroxytetradecanoyl)-N-acetylglucosamine. (3R)-3-Hydroxytetradecanoyl-[acyl-carrier protein] + UDP-N-acetyl-alpha-D-glucosamine <=> Acyl-carrier protein + UDP-3-O-(3-hydroxytetradecanoyl)-N-acetylglucosamine (R04567, EC 2.3.1.129). Catalysed by UDP-N-acetylglucosamine acyltransferase: lpxA (PFL_1188).
2. UDP-3-O-(3-hydroxytetradecanoyl)-N-acetylglucosamine <=> UDP-3-O-(3-hydroxytetradecanoyl)-D-glucosamine. UDP-3-O-(3-hydroxytetradecanoyl)-N-acetylglucosamine + H2O <=> UDP-3-O-(3-hydroxytetradecanoyl)-D-glucosamine + Acetate (R04587, EC 3.5.1.108). Catalysed by UDP-3-O-[3-hydroxymyristoyl] N-acetylglucosamine deacetylase: lpxC (PFL_5055).
3. UDP-3-O-(3-hydroxytetradecanoyl)-D-glucosamine <=> UDP-2,3-bis(3-hydroxytetradecanoyl)glucosamine. UDP-3-O-(3-hydroxytetradecanoyl)-D-glucosamine + (3R)-3-Hydroxytetradecanoyl-[acyl-carrier protein] <=> UDP-2,3-bis(3-hydroxytetradecanoyl)glucosamine + Acyl-carrier protein (R04550, EC 2.3.1.191). Catalysed by UDP-3-O-[3-hydroxymyristoyl] glucosamine N-acyltransferase: lpxD (PFL_1186).
4. UDP-2,3-bis(3-hydroxytetradecanoyl)glucosamine <=> Lipid X. UDP-2,3-bis(3-hydroxytetradecanoyl)glucosamine + H2O <=> UMP + Lipid X (R04549, EC 3.6.1.54). Catalysed by UDP-2,3-diacylglucosamine hydrolase: lpxH (PFL_3915).
5. UDP-2,3-bis(3-hydroxytetradecanoyl)glucosamine + Lipid X <=> Lipid A disaccharide. UDP-2,3-bis(3-hydroxytetradecanoyl)glucosamine + Lipid X <=> UDP + Lipid A disaccharide (R04606, EC 2.4.1.182). Catalysed by lipid-A-disaccharide synthase: lpxB (PFL_1189).
6. Lipid A disaccharide <=> 2,3,2'3'-Tetrakis(3-hydroxytetradecanoyl)-D-glucosaminyl-1,6-beta-D-glucosamine 1,4'-bisphosphate. ATP + Lipid A disaccharide <=> ADP + 2,3,2'3'-Tetrakis(3-hydroxytetradecanoyl)-D-glucosaminyl-1,6-beta-D-glucosamine 1,4'-bisphosphate (R04657, EC 2.7.1.130). Catalysed by tetraacyldisaccharide 4'-kinase: lpxK (PFL_1778).
7. 2,3,2'3'-Tetrakis(3-hydroxytetradecanoyl)-D-glucosaminyl-1,6-beta-D-glucosamine 1,4'-bisphosphate <=> 3-Deoxy-D-manno-octulosonyl-lipid IV(A). 2,3,2'3'-Tetrakis(3-hydroxytetradecanoyl)-D-glucosaminyl-1,6-beta-D-glucosamine 1,4'-bisphosphate + CMP-3-deoxy-D-manno-octulosonate <=> 3-Deoxy-D-manno-octulosonyl-lipid IV(A) + CMP (R04658, EC 2.4.99.12). Catalysed by 3-deoxy-D-manno-octulosonic-acid transferase: waaA (PFL_0536).
8. 3-Deoxy-D-manno-octulosonyl-lipid IV(A) <=> KDO2-lipid IVA. 3-Deoxy-D-manno-octulosonyl-lipid IV(A) + CMP-3-deoxy-D-manno-octulosonate <=> KDO2-lipid IVA + CMP (R05074, EC 2.4.99.13). Catalysed by 3-deoxy-D-manno-octulosonic-acid transferase: waaA.
9. KDO2-lipid IVA <=> Lauroyl-KDO2-lipid IV(A). Dodecanoyl-[acyl-carrier protein] + KDO2-lipid IVA <=> Lauroyl-KDO2-lipid IV(A) + Acyl-carrier protein (R05146, EC 2.3.1.241). Catalysed by Kdo2-lipid IVA lauroyltransferase/acyltransferase: PFL_0016, htrB (PFL_4378).
10. Lauroyl-KDO2-lipid IV(A) <=> KDO2-lipid A. Reaction R05075. No gene is listed for this step.

Reaction sequence 77 (genes listed for only part of it):
1. Acetyl-CoA <=> Pyruvate. Reaction R01196 or R10866. No gene is listed for this step.
2. Pyruvate <=> Phosphoenolpyruvate. ATP + Pyruvate + H2O <=> AMP + Phosphoenolpyruvate + Orthophosphate (R00199, EC 2.7.9.2). Catalysed by pyruvate, water dikinase: ppsA (PFL_1869).
3. Phosphoenolpyruvate <=> Oxaloacetate. Orthophosphate + Oxaloacetate <=> H2O + Phosphoenolpyruvate + CO2 (R00345, EC 4.1.1.31). Catalysed by phosphoenolpyruvate carboxylase: ppc (PFL_1147).
Alternative to steps 2-3: Pyruvate <=> Oxaloacetate. ATP + Pyruvate + HCO3- <=> ADP + Orthophosphate + Oxaloacetate (R00344, EC 6.4.1.1). Catalysed by pyruvate carboxylase subunit A: accC_1 (PFL_6158); pyruvate carboxylase subunit B: oadA (PFL_6157).
4. Oxaloacetate <=> (S)-Malate. Reaction R00342. No gene is listed for this step.
5. (S)-Malate <=> Fumarate. Reaction R01082 (PFL_4801, fumC_1, fumC_2, fumC_3), as in step 9 of reaction sequence 3.
6. Fumarate <=> Succinate. Reaction R02164 (sdhA, sdhB, sdhC, sdhD), as in step 8 of reaction sequence 3.
7. Succinate <=> Succinyl-CoA. Reaction R00405 (sucD, sucC), as in step 7 of reaction sequence 3.
8. Succinyl-CoA <=> 2-Oxoglutarate. Reaction R01197. No gene is listed for this step.
9. 2-Oxoglutarate <=> Isocitrate. Reaction R00267 (icd_1, icd_2), as in step 3 of reaction sequence 3.
10. Isocitrate <=> cis-Aconitate. Reaction R01900 (acnA, acnB), as in step 2 of reaction sequence 3.
11. cis-Aconitate <=> Citrate. Reaction R01325 (acnA, acnB), as in step 2 of reaction sequence 3.
12. Citrate <=> (3S)-Citryl-CoA. Reaction R01322. No gene is listed for this step.
13. (3S)-Citryl-CoA <=> Oxaloacetate + Acetyl-CoA. Reaction R00354. No gene is listed for this step.

Reaction sequence 78:
1. Phenylacetic acid <=> Phenylacetyl-CoA. ATP + Phenylacetic acid + CoA <=> AMP + Diphosphate + Phenylacetyl-CoA (R02539, EC 6.2.1.30). Catalysed by phenylacetate-CoA ligase: paaF (PFL_3132).
2. Phenylacetyl-CoA <=> 2-(1,2-Epoxy-1,2-dihydrophenyl)acetyl-CoA. Phenylacetyl-CoA + Oxygen + NADPH + H+ <=> 2-(1,2-Epoxy-1,2-dihydrophenyl)acetyl-CoA + H2O + NADP+ (R09838, EC 1.14.13.149). Catalysed by ring-1,2-phenylacetyl-CoA epoxidase subunit PaaA: paaG (PFL_3133); ring-1,2-phenylacetyl-CoA epoxidase subunit PaaB: paaH (PFL_3134); ring-1,2-phenylacetyl-CoA epoxidase subunit PaaC: paaI (PFL_3135); ring-1,2-phenylacetyl-CoA epoxidase subunit PaaD: paaJ (PFL_3136); ring-1,2-phenylacetyl-CoA epoxidase subunit PaaE: paaK (PFL_3137).
3. 2-(1,2-Epoxy-1,2-dihydrophenyl)acetyl-CoA <=> 2-Oxepin-2(3H)-ylideneacetyl-CoA (R09837, EC 5.3.3.18). Catalysed by 2-(1,2-epoxy-1,2-dihydrophenyl)acetyl-CoA isomerase: PFL_2711, paaB (PFL_3130).
4. 2-Oxepin-2(3H)-ylideneacetyl-CoA <=> 3-Oxo-5,6-dehydrosuberyl-CoA semialdehyde. 2-Oxepin-2(3H)-ylideneacetyl-CoA + H2O <=> 3-Oxo-5,6-dehydrosuberyl-CoA semialdehyde (R09836, EC 3.3.2.12). Catalysed by oxepin-CoA hydrolase / 3-oxo-5,6-dehydrosuberyl-CoA semialdehyde dehydrogenase: paaN (PFL_3140).
5. 3-Oxo-5,6-dehydrosuberyl-CoA semialdehyde <=> 3-Oxo-5,6-dehydrosuberyl-CoA. 3-Oxo-5,6-dehydrosuberyl-CoA semialdehyde + NADP+ + H2O <=> 3-Oxo-5,6-dehydrosuberyl-CoA + NADPH + H+ (R09820, EC 1.2.1.91). Catalysed by oxepin-CoA hydrolase / 3-oxo-5,6-dehydrosuberyl-CoA semialdehyde dehydrogenase: paaN.
6. 3-Oxo-5,6-dehydrosuberyl-CoA <=> 5-Carboxy-2-pentenoyl-CoA. 3-Oxo-5,6-dehydrosuberyl-CoA + CoA <=> 5-Carboxy-2-pentenoyl-CoA + Acetyl-CoA (R09839, EC 2.3.1.223). Catalysed by 2-(1,2-epoxy-1,2-dihydrophenyl)acetyl-CoA isomerase: PFL_2711, paaB.
7. 5-Carboxy-2-pentenoyl-CoA <=> (3S)-3-Hydroxyadipyl-CoA. 5-Carboxy-2-pentenoyl-CoA + H2O <=> (3S)-3-Hydroxyadipyl-CoA (R06942, EC 4.2.1.17). Catalysed by enoyl-CoA hydratase: fadB1x; 3-hydroxyacyl-CoA dehydrogenase / enoyl-CoA hydratase / 3-hydroxybutyryl-CoA epimerase: PFL_1836; 3-hydroxyacyl-CoA dehydrogenase / enoyl-CoA hydratase / 3-hydroxybutyryl-CoA epimerase / enoyl-CoA isomerase: fadB.
8. (3S)-3-Hydroxyadipyl-CoA <=> 3-Oxoadipyl-CoA. (3S)-3-Hydroxyadipyl-CoA + NAD+ <=> 3-Oxoadipyl-CoA + NADH + H+ (R06941, EC 1.1.1.157, 1.1.1.35). Catalysed by 3-hydroxybutyryl-CoA dehydrogenase: PFL_2166; 3-hydroxyacyl-CoA dehydrogenase / enoyl-CoA hydratase / 3-hydroxybutyryl-CoA epimerase: PFL_1836; 3-hydroxyacyl-CoA dehydrogenase / enoyl-CoA hydratase / 3-hydroxybutyryl-CoA epimerase / enoyl-CoA isomerase: fadB.
9. 3-Oxoadipyl-CoA <=> Succinyl-CoA. Succinyl-CoA + Acetyl-CoA <=> CoA + 3-Oxoadipyl-CoA (R00829, EC 2.3.1.16). Catalysed by acetyl-CoA acyltransferase: PFL_1478, fadA, PFL_4330.

Reaction sequence 79 (genes listed for only part of it):
1. D-Glyceraldehyde 3-phosphate + Pyruvate <=> 1-Deoxy-D-xylulose 5-phosphate. Pyruvate + D-Glyceraldehyde 3-phosphate <=> 1-Deoxy-D-xylulose 5-phosphate + CO2 (R05636, EC 2.2.1.7). Catalysed by 1-deoxy-D-xylulose-5-phosphate synthase: dxs (PFL_5510).
2. 1-Deoxy-D-xylulose 5-phosphate <=> 2-C-Methyl-D-erythritol 4-phosphate. 2-C-Methyl-D-erythritol 4-phosphate + NADP+ <=> 1-Deoxy-D-xylulose 5-phosphate + NADPH + H+ (R05688, EC 1.1.1.267). Catalysed by 1-deoxy-D-xylulose-5-phosphate reductoisomerase: dxr (PFL_1182).
3. 2-C-Methyl-D-erythritol 4-phosphate <=> 4-(Cytidine 5'-diphospho)-2-C-methyl-D-erythritol. 2-C-Methyl-D-erythritol 4-phosphate + CTP <=> 4-(Cytidine 5'-diphospho)-2-C-methyl-D-erythritol + Diphosphate (R05633, EC 2.7.7.60). Catalysed by 2-C-methyl-D-erythritol 4-phosphate cytidylyltransferase: ispD (PFL_1198).
4. 4-(Cytidine 5'-diphospho)-2-C-methyl-D-erythritol <=> 2-Phospho-4-(cytidine 5'-diphospho)-2-C-methyl-D-erythritol. 4-(Cytidine 5'-diphospho)-2-C-methyl-D-erythritol + ATP <=> 2-Phospho-4-(cytidine 5'-diphospho)-2-C-methyl-D-erythritol + ADP (R05634, EC 2.7.1.148). Catalysed by 4-diphosphocytidyl-2-C-methyl-D-erythritol kinase: ispE (PFL_5163).
5. 2-Phospho-4-(cytidine 5'-diphospho)-2-C-methyl-D-erythritol <=> 2-C-Methyl-D-erythritol 2,4-cyclodiphosphate. 2-Phospho-4-(cytidine 5'-diphospho)-2-C-methyl-D-erythritol <=> 2-C-Methyl-D-erythritol 2,4-cyclodiphosphate + CMP (R05637, EC 4.6.1.12). Catalysed by 2-C-methyl-D-erythritol 2,4-cyclodiphosphate synthase: ispF (PFL_1202).
6. 2-C-Methyl-D-erythritol 2,4-cyclodiphosphate <=> 1-Hydroxy-2-methyl-2-butenyl 4-diphosphate. 2-C-Methyl-D-erythritol 2,4-cyclodiphosphate + 2 Reduced ferredoxin <=> 1-Hydroxy-2-methyl-2-butenyl 4-diphosphate + H2O + 2 Oxidized ferredoxin (R08689, EC 1.17.7.1). Catalysed by (E)-4-hydroxy-3-methylbut-2-enyl-diphosphate synthase: ispG (PFL_4954). Alternatively: 1-Hydroxy-2-methyl-2-butenyl 4-diphosphate + H2O + Oxidized flavodoxin <=> 2-C-Methyl-D-erythritol 2,4-cyclodiphosphate + Reduced flavodoxin (R10859, EC 1.17.7.3). Catalysed by (E)-4-hydroxy-3-methylbut-2-enyl-diphosphate synthase: ispG.
7. 1-Hydroxy-2-methyl-2-butenyl 4-diphosphate <=> Isopentenyl diphosphate. 1-Hydroxy-2-methyl-2-butenyl 4-diphosphate + 2 Reduced ferredoxin + 2 H+ <=> Isopentenyl diphosphate + 2 Oxidized ferredoxin + H2O (R05884, EC 1.17.7.4). Catalysed by 4-hydroxy-3-methylbut-2-en-1-yl diphosphate reductase: ispH (PFL_5318).
8. Isopentenyl diphosphate <=> Dimethylallyl diphosphate. Reaction R01123. No gene is listed for this step.

Reaction sequence 80 (genes listed for only part of it):
1. L-Lysine <=> D-Lysine (R00460, EC 5.1.1.10). Catalysed by amino-acid racemase: PFL_2830.
2. D-Lysine <=> 6-Amino-2-oxohexanoate (R13034). Catalysed by D-lysine oxidase: PFL_2195.
3. 6-Amino-2-oxohexanoate <=> Delta1-Piperideine-2-carboxylate. 6-Amino-2-oxohexanoate <=> Delta1-Piperideine-2-carboxylate + H2O (R04175). Non-enzymatic.
4. Delta1-Piperideine-2-carboxylate <=> L-Pipecolate. L-Pipecolate + NADP+ <=> Delta1-Piperideine-2-carboxylate + NADPH + H+ (R02203, EC 1.5.1.21). Catalysed by delta1-piperideine-2-carboxylate reductase: PFL_1416, PFL_2200, PFL_2905.
5. L-Pipecolate <=> (S)-2,3,4,5-Tetrahydropyridine-2-carboxylate. (S)-2,3,4,5-Tetrahydropyridine-2-carboxylate <=> L-Pipecolate (R08414). Catalysed by L-pipecolate oxidase: PFL_0597.
6. (S)-2,3,4,5-Tetrahydropyridine-2-carboxylate <=> L-2-Aminoadipate 6-semialdehyde. Reaction R02317. No gene is listed for this step.
7. L-2-Aminoadipate 6-semialdehyde <=> L-2-Aminoadipate (R13037). Catalysed by L-aminoadipate-semialdehyde dehydrogenase: pcd (PFL_0596).
8. L-2-Aminoadipate <=> 2-Oxoadipate. L-2-Aminoadipate + 2-Oxoglutarate <=> 2-Oxoadipate + L-Glutamate (R01939, EC 2.6.1.39). Catalysed by 2-aminoadipate transaminase: PFL_4362; 2-aminoadipate transaminase: PFL_5009.
9. 2-Oxoadipate <=> (R)-2-Hydroxyglutarate. 2-Oxoadipate + Oxygen <=> (R)-2-Hydroxyglutarate + CO2 (R13011, EC 1.13.11.93). Catalysed by 2-oxoadipate dioxygenase/decarboxylase: PFL_2235.
10. (R)-2-Hydroxyglutarate <=> 2-Oxoglutarate (R13036, EC 1.1.-.-). Catalysed by (R)-2-hydroxyglutarate dehydrogenase: PFL_3558.
11. 2-Oxoglutarate <=> Succinate. Reaction R12216. No gene is listed for this step.

Reaction sequence 81 (genes listed for only part of it):
1. L-Methionine <=> S-Adenosyl-L-methionine. Orthophosphate + Diphosphate + S-Adenosyl-L-methionine <=> ATP + L-Methionine + H2O (R00177, EC 2.5.1.6). Catalysed by S-adenosylmethionine synthetase: metK (PFL_5788).
2. S-Adenosyl-L-methionine <=> S-Adenosylmethioninamine. Reaction R00178. No gene is listed for this step.
3. S-Adenosylmethioninamine <=> 5'-Methylthioadenosine. S-Adenosylmethioninamine + Putrescine <=> 5'-Methylthioadenosine + Spermidine (R01920, EC 2.5.1.16). Catalysed by spermidine synthase: PFL_2841.
4. 5'-Methylthioadenosine <=> 5-Methylthio-D-ribose. Reaction R01401. No gene is listed for this step.
5. 5-Methylthio-D-ribose <=> S-Methyl-5-thio-D-ribose 1-phosphate. Reaction R04143. No gene is listed for this step.
Alternative to steps 4-5: 5'-Methylthioadenosine <=> S-Methyl-5-thio-D-ribose 1-phosphate. 5'-Methylthioadenosine + Orthophosphate <=> Adenine + S-Methyl-5-thio-D-ribose 1-phosphate (R01402, EC 2.4.2.28). Catalysed by purine-nucleoside/S-methyl-5'-thioadenosine phosphorylase / adenosine deaminase: PFL_5190, PFL_5305.
6. S-Methyl-5-thio-D-ribose 1-phosphate <=> S-Methyl-5-thio-D-ribulose 1-phosphate (R04420, EC 5.3.1.23). Catalysed by methylthioribose-1-phosphate isomerase: mtnA (PFL_4315).
7. S-Methyl-5-thio-D-ribulose 1-phosphate <=> 2,3-Diketo-5-methylthiopentyl-1-phosphate. Reaction R07392. No gene is listed for this step.
8. 2,3-Diketo-5-methylthiopentyl-1-phosphate <=> 2-Hydroxy-3-keto-5-methylthiopentenyl-1-phosphate. Reaction R07393. No gene is listed for this step.
9. 2-Hydroxy-3-keto-5-methylthiopentenyl-1-phosphate <=> 1,2-Dihydroxy-5-(methylthio)pent-1-en-3-one. 2-Hydroxy-3-keto-5-methylthiopentenyl-1-phosphate + H2O <=> 1,2-Dihydroxy-5-(methylthio)pent-1-en-3-one + Orthophosphate (R07394, EC 3.1.3.87). Catalysed by 2-hydroxy-3-keto-5-methylthiopentenyl-1-phosphate phosphatase: PFL_4883.
10. 1,2-Dihydroxy-5-(methylthio)pent-1-en-3-one <=> 4-Methylthio-2-oxobutanoic acid. 1,2-Dihydroxy-5-(methylthio)pent-1-en-3-one + Oxygen <=> 4-Methylthio-2-oxobutanoic acid + Formate (R07364, EC 1.13.11.54). Catalysed by 1,2-dihydroxy-3-keto-5-methylthiopentene dioxygenase: PFL_4346.
11. 4-Methylthio-2-oxobutanoic acid <=> L-Methionine. 4-Methylthio-2-oxobutanoic acid + L-Glutamate <=> L-Methionine + 2-Oxoglutarate (R07396, EC 2.6.1.57). Catalysed by aromatic-amino-acid transaminase: PFL_2045.

Reaction sequence 82 (genes listed for only part of it):
1. Sulfur-carrier protein <=> Adenylyl-[sulfur-carrier protein]. Reaction R07459. No gene is listed for this step.
2. Adenylyl-[sulfur-carrier protein] <=> Thiocarboxy-[sulfur-carrier protein]. [Enzyme]-S-sulfanylcysteine + Adenylyl-[sulfur-carrier protein] + Reduced acceptor <=> AMP + Thiocarboxy-[sulfur-carrier protein] + [Enzyme]-cysteine + Acceptor (R07461, EC 2.8.1.4). Catalysed by tRNA uracil 4-sulfurtransferase: thiI (PFL_0387).
3. New starting compound: Glycine <=> Iminoglycine. Glycine + Oxygen <=> Iminoglycine + Hydrogen peroxide (R07463, EC 1.4.3.19). Catalysed by glycine oxidase: thiO (PFL_5310).
4. 1-Deoxy-D-xylulose 5-phosphate + Iminoglycine + Thiocarboxy-[sulfur-carrier protein] <=> 2-[(2R,5Z)-2-Carboxy-4-methylthiazol-5(2H)-ylidene]ethyl phosphate. 1-Deoxy-D-xylulose 5-phosphate + Iminoglycine + Thiocarboxy-[sulfur-carrier protein] <=> 2-[(2R,5Z)-2-Carboxy-4-methylthiazol-5(2H)-ylidene]ethyl phosphate + Sulfur-carrier protein + 2 H2O (R10247, EC 2.8.1.10). Catalysed by thiazole synthase: thiG (PFL_5850).
5. 2-[(2R,5Z)-2-Carboxy-4-methylthiazol-5(2H)-ylidene]ethyl phosphate <=> 2-(2-Carboxy-4-methylthiazol-5-yl)ethyl phosphate. Reaction R09977. No gene is listed for this step.

The pathway described above: Metabolic pathways - Pseudomonas protegens Pf-5
KEGG pathway pfl01100
